One subsystem of Path2Models BMID000000141979, a genome-scale metabolic model of Mycoplasma fermentans (strain M64): 10 reactions and 12 genes.
The model assigns no subsystems; reactions are grouped by the KEGG pathway of their KEGG reaction, so a group may be only a fragment of its pathway. Arrows are two-way because the pipeline did not curate directions.

1. sn-Glycerol-3-phosphate:NAD+ 2-oxidoreductase, EC 1.1.1.261, 1.1.1.8, 1.1.1.94
   H(+) + NADH(2-) + glycerone phosphate <-> sn-glycerol 3-phosphate(2-) + NAD(+)  (intracellular)
   Genes: MfeM64YM_0887

2. acyl-CoA:sn-glycerol-3-phosphate 1-O-acyltransferase, EC 2.3.1.15
   CoA + 1-acyl-sn-glycerol 3-phosphate <-> acyl-CoA + sn-glycerol 3-phosphate(2-)  (intracellular)
   Genes: MfeM64YM_0430 or MfeM64YM_0627 or MetaCyc_GH8M_447_MONOMER

3. acyl-CoA:1-acyl-sn-glycerol-3-phosphate 2-O-acyltransferase, EC 2.3.1.51
   a 1,2-diacylglycerol-3-phosphate + CoA <-> 1-acyl-sn-glycerol 3-phosphate + acyl-CoA  (intracellular)
   Genes: MfeM64YM_0137 or MetaCyc_GH8M_144_MONOMER

4. sn-Glycerol-3-phosphate:NADP+ 2-oxidoreductase, EC 1.1.1.261, 1.1.1.94
   H(+) + NADPH + glycerone phosphate <-> NADP(+) + sn-glycerol 3-phosphate(2-)  (intracellular)
   Genes: MfeM64YM_0887 or MetaCyc_GH8M_924_MONOMER

5. CDP-diacylglycerol:sn-glycerol-3-phosphate 3-phosphatidyltransferase, EC 2.7.8.5
   H(+) + CMP + 3-(3-sn-phosphatidyl)-sn-glycerol 1-phosphate <-> a CDP-diacylglycerol + sn-glycerol 3-phosphate(2-)  (intracellular)
   Genes: MfeM64YM_1017 or MetaCyc_GH8M_1057_MONOMER

6. CTP:phosphatidate cytidyltransferase, EC 2.7.7.41
   H(+) + diphosphate(3-) + a CDP-diacylglycerol <-> H(+) + a 1,2-diacylglycerol-3-phosphate + CTP(3-)  (intracellular)
   Genes: MfeM64YM_1057 or MetaCyc_GH8M_1098_MONOMER

7. CTP:choline-phosphate cytidylyltransferase, EC 2.7.7.15
   H(+) + choline phosphate + CTP(3-) <-> H(+) + diphosphate(3-) + CDP-choline(1-)  (intracellular)
   Genes: MetaCyc_GH8M_186_MONOMER

8. CDP-choline:1,2-diacyl-sn-glycerol cholinephosphotransferase, EC 2.7.8.2
   H(+) + a 1,2-diacyl-sn-glycero-3-phosphocholine + CMP <-> CDP-choline(1-) + 1,2-diacyl-sn-glycerol  (intracellular)

9. Phosphatidylglycerophosphate phosphohydrolase, EC 3.1.3.27
   H2O + 3-(3-sn-phosphatidyl)-sn-glycerol 1-phosphate <-> sn-glycerol 3-phosphate(2-) + phosphate  (intracellular)

10. ATP:choline phosphotransferase, EC 2.7.1.32
   H(+) + choline phosphate + ADP <-> ATP + choline  (intracellular)
   Genes: MetaCyc_GH8M_186_MONOMER

Genes: MfeM64YM_0137, MetaCyc_GH8M_144_MONOMER, MfeM64YM_0430, MfeM64YM_0627, MetaCyc_GH8M_447_MONOMER, MfeM64YM_0887, MetaCyc_GH8M_924_MONOMER, MfeM64YM_1057, MetaCyc_GH8M_1098_MONOMER, MfeM64YM_1017, MetaCyc_GH8M_1057_MONOMER, MetaCyc_GH8M_186_MONOMER

Subsystem: Glycerophospholipid metabolism